A KEGG organism pathway
Organism: Lolium perenne (perennial ryegrass) (Eukaryotes > Plants > Monocots > Grass family) (part 8 of 14)
Derived from the reference map by orthology, which does not show that the pathway is active here.

[Further reactions]
* Delta1-Piperideine-2-carboxylate <=> L-Pipecolate. L-Pipecolate + NADP+ <=> Delta1-Piperideine-2-carboxylate + NADPH + H+ (R02203, EC 1.5.1.1). Catalysed by 1-piperideine-2-carboxylate/1-pyrroline-2-carboxylate reductase [NAD(P)H]: 127307163.
* 2-Oxoadipate <=> (R)-2-Hydroxyglutarate. 2-Oxoadipate + Oxygen <=> (R)-2-Hydroxyglutarate + CO2 (R13011, EC 1.13.11.93). Catalysed by 2-oxoadipate dioxygenase/decarboxylase: 127299472.
* Dodecanoyl-[acyl-carrier protein] <=> Dodecanoic acid. Dodecanoyl-[acyl-carrier protein] + H2O <=> Acyl-carrier protein + Dodecanoic acid (R04014, EC 3.1.2.14, 3.1.2.21). Catalysed by fatty acyl-ACP thioesterase B: 127311338, 127313445, 127332012.
* (+)-Pinoresinol <=> Lariciresinol. Lariciresinol + NADP+ <=> (+)-Pinoresinol + NADPH + H+ (R10225, EC 1.23.1.1). Catalysed by pinoresinol/lariciresinol reductase: 127331363, 127343531.
* Lariciresinol <=> Secoisolariciresinol. Secoisolariciresinol + NADP+ <=> Lariciresinol + NADPH + H+ (R10226, EC 1.23.1.2). Catalysed by pinoresinol/lariciresinol reductase: 127331363, 127343531.
* 1-Phosphatidyl-D-myo-inositol <=> (GlcNAc)1 (Ino-P)1. UDP-N-acetyl-D-glucosamine + 1-Phosphatidyl-D-myo-inositol <=> UDP + G00143 (R05916, EC 2.4.1.198). Catalysed by phosphatidylinositol N-acetylglucosaminyltransferase subunit A: 127332561, 127344625; phosphatidylinositol N-acetylglucosaminyltransferase subunit H: 127292815; phosphatidylinositol N-acetylglucosaminyltransferase subunit C: 127307063; phosphatidylinositol N-acetylglucosaminyltransferase subunit Q: 127292600; phosphatidylinositol N-acetylglucosaminyltransferase subunit P: 127297483; dolichol phosphate-mannose biosynthesis regulatory protein: 127293897.
* (GlcNAc)1 (Ino-P)1 <=> (GlcN)1 (Ino-P)1. G00143 + H2O <=> G00144 + Acetate (R05917, EC 3.5.1.89). Catalysed by N-acetylglucosaminylphosphatidylinositol deacetylase: 127331154, 127337120.
* (GlcN)1 (Ino(acyl)-P)1 <=> (GlcN)1 (Ino(acyl)-P)1 (Man)1. Dolichyl phosphate D-mannose + G00145 <=> Dolichyl phosphate + G00146 (R05919, EC 2.4.1.-). Catalysed by GPI mannosyltransferase 1 subunit M: 127307269.
* (GlcN)1 (Ino(acyl)-P)1 (Man)1 <=> (GlcN)1 (Ino(acyl)-P)1 (Man)2. G00146 + Dolichyl phosphate D-mannose <=> G13128 + Dolichyl phosphate (R12350, EC 2.4.1.-). Catalysed by GPI mannosyltransferase 2: 127299500.
* (GlcN)1 (Ino(acyl)-P)1 (Man)2 <=> (GlcN)1 (Ino(acyl)-P)1 (Man)2 (EtN)1 (P)1. G13128 + Phosphatidylethanolamine <=> G00148 + 1,2-Diacyl-sn-glycerol (R12351, EC 2.7.-.-). Catalysed by GPI ethanolamine phosphate transferase 1: 127326504.
* (GlcN)1 (Ino(acyl)-P)1 (Man)2 (EtN)1 (P)1 <=> (GlcN)1 (Ino(acyl)-P)1 (Man)3 (EtN)1 (P)1. Dolichyl phosphate D-mannose + G00148 <=> Dolichyl phosphate + G00149 (R05922, EC 2.4.1.-). Catalysed by GPI mannosyltransferase 3: 127308882.
* (GlcN)1 (Ino(acyl)-P)1 (Man)3 (EtN)1 (P)1 <=> (GlcN)1 (Ino(acyl)-P)1 (Man)3 (EtN)2 (P)2. Phosphatidylethanolamine + G00149 <=> 1,2-Diacyl-sn-glycerol + G13044 (R08107, EC 2.7.-.-). Catalysed by GPI ethanolamine phosphate transferase 3 subunit O: 127299371.
* (GlcN)1 (Ino(acyl)-P)1 (Man)3 (EtN)2 (P)2 <=> (GlcN)1 (Ino(acyl)-P)1 (Man)3 (EtN)3 (P)3. Phosphatidylethanolamine + G13044 <=> 1,2-Diacyl-sn-glycerol + G13152 (R12702, EC 2.7.-.-). Catalysed by ethanolamine phosphate transferase 2 subunit G: 127305714.
* Xylitol <=> D-Xylulose. Xylitol + NAD+ <=> D-Xylulose + NADH + H+ (R01896, EC 1.1.1.14). Catalysed by L-iditol 2-dehydrogenase: 127316454.
* D-Xylulose <=> D-Xylulose 5-phosphate. ATP + D-Xylulose <=> ADP + D-Xylulose 5-phosphate (R01639, EC 2.7.1.17). Catalysed by xylulokinase: 127331923, 127335458.
* (GlcNAc)3 (Man)5 (Asn)1 <=> (GlcNAc)3 (Man)3 (Asn)1. G00013 + 2 H2O <=> G00014 + 2 alpha-D-Mannose (R05984, EC 3.2.1.114). Catalysed by alpha-mannosidase II: 127317442.
* (GlcNAc)3 (Man)3 (Asn)1 <=> (GlcNAc)4 (Man)3 (Asn)1. UDP-N-acetyl-D-glucosamine + G00014 <=> UDP + G00015 (R05985, EC 2.4.1.143). Catalysed by alpha-1,6-mannosyl-glycoprotein beta-1,2-N-acetylglucosaminyltransferase: 127309105.
* (GlcNAc)4 (Man)3 (Asn)1 <=> (GlcNAc)5 (Man)3 (Asn)1. UDP-N-acetyl-D-glucosamine + G00015 <=> UDP + G00019 (R05986, EC 2.4.1.144). Catalysed by beta-1,4-mannosyl-glycoprotein beta-1,4-N-acetylglucosaminyltransferase: 127298669, 127299391, 127335263, 139832804.
* Heparan sulfate <=> (GlcA)2 (GlcN)1 (GlcNAc)1 (LIdoA)1 (S)4. Heparan sulfate + H2O <=> Heparan sulfate + G13034 (R07811, EC 3.2.1.166). Catalysed by heparanase: 127296533, 127299103, 127305222, 127317987, 127332780.
* (GlcA)2 (GlcN)1 (GlcNAc)1 (S)2 <=> (GlcA)2 (GlcNAc)2 (S)2. Acetyl-CoA + G13037 <=> CoA + G13038 (R07815, EC 2.3.1.78). Catalysed by heparan-alpha-glucosaminide N-acetyltransferase: 127348653, 127349342.
* (GlcA)2 (GlcNAc)2 (S)2 <=> (GlcA)2 (GlcNAc)1 (S)2. G13038 + H2O <=> G13039 + N-Acetyl-D-glucosamine (R07816, EC 3.2.1.50). Catalysed by alpha-N-acetylglucosaminidase: 127332176, 127336880.
* 5-Carboxy-2-pentenoyl-CoA <=> (3S)-3-Hydroxyadipyl-CoA. 5-Carboxy-2-pentenoyl-CoA + H2O <=> (3S)-3-Hydroxyadipyl-CoA (R06942, EC 4.2.1.17). Catalysed by enoyl-CoA hydratase: 127295574, 127295577.
* (3S)-3-Hydroxyadipyl-CoA <=> 3-Oxoadipyl-CoA. (3S)-3-Hydroxyadipyl-CoA + NAD+ <=> 3-Oxoadipyl-CoA + NADH + H+ (R06941, EC 1.1.1.157). Catalysed by 3-hydroxybutyryl-CoA dehydrogenase: 127344103.
* (2S,3R)-3-Hydroxybutane-1,2,3-tricarboxylate <=> Succinate. (2S,3R)-3-Hydroxybutane-1,2,3-tricarboxylate <=> Pyruvate + Succinate (R00409, EC 4.1.3.30). Catalysed by isocitrate/methylisocitrate lyase: 127333272.
* Oxaloacetate <=> Phosphoenolpyruvate. ATP + Oxaloacetate <=> ADP + Phosphoenolpyruvate + CO2 (R00341, EC 4.1.1.49). Catalysed by phosphoenolpyruvate carboxykinase (ATP): 127296191.
* N-Acetyl-L-citrulline <=> L-Citrulline. N-Acetyl-L-citrulline + H2O <=> Acetate + L-Citrulline (R09107, EC 3.5.1.16). Catalysed by acetylornithine deacetylase: 127306611.
* Indoleglycerol phosphate <=> Indole. Indoleglycerol phosphate <=> Indole + D-Glyceraldehyde 3-phosphate (R02340, EC 4.1.2.8, 4.2.1.20). Catalysed by tryptophan synthase alpha chain: 127292391, 127322081; tryptophan synthase beta chain: 127314449; tryptophan synthase beta chain: 127312742; indole-3-glycerol-phosphate lyase: 127292386, 127292387, 127292388, 127292389, 127292390, 127314834, 127348350.
* Indolin-2-one <=> 3-Hydroxyindolin-2-one. Indolin-2-one + [Reduced NADPH---hemoprotein reductase] + Oxygen <=> 3-Hydroxyindolin-2-one + [Oxidized NADPH---hemoprotein reductase] + H2O (R07421, EC 1.14.14.157). Catalysed by indolin-2-one monooxygenase: 127336134.
* DIBOA <=> DIBOA-glucoside. UDP-glucose + DIBOA <=> UDP + DIBOA-glucoside (R07426, EC 2.4.1.202). Catalysed by UDP-glucosyltransferase BX8/BX9: 127292054, 127318637, 127327390, 127330662.
* Acetate <=> Acetyl-CoA. ATP + Acetate + CoA <=> AMP + Diphosphate + Acetyl-CoA (R00235, EC 6.2.1.1). Catalysed by acetyl-CoA synthetase: 127321113, 127334656; acetate/butyrate---CoA ligase: 127295652, 127295653.
* 5,10-Methylenetetrahydrofolate <=> 5-Methyltetrahydrofolate. 5-Methyltetrahydrofolate + NAD+ <=> 5,10-Methylenetetrahydrofolate + NADH + H+ (R07168, EC 1.5.1.54). Catalysed by methylenetetrahydrofolate reductase (NADH): 127292172.
* 2-Oxo-3-hydroxy-4-phosphobutanoate <=> O-Phospho-4-hydroxy-L-threonine. O-Phospho-4-hydroxy-L-threonine + 2-Oxoglutarate <=> 2-Oxo-3-hydroxy-4-phosphobutanoate + L-Glutamate (R05085, EC 2.6.1.52). Catalysed by phosphoserine aminotransferase: 127296789.
* Pyridoxine phosphate <=> Pyridoxal phosphate. Pyridoxine phosphate + Oxygen <=> Hydrogen peroxide + Pyridoxal phosphate (R00278, EC 1.4.3.5). Catalysed by pyridoxamine 5'-phosphate oxidase: 127297487.
* D-Glyceraldehyde 3-phosphate <=> 3-Phospho-D-glycerate. D-Glyceraldehyde 3-phosphate + NADP+ + H2O <=> 3-Phospho-D-glycerate + NADPH + H+ (R01058, EC 1.2.1.9). Catalysed by glyceraldehyde-3-phosphate dehydrogenase (NADP+): 127301643.
* 2-trans,6-trans-Farnesal <=> Farnesoic acid. 2-trans,6-trans-Farnesal + NAD+ + H2O <=> Farnesoic acid + NADH + H+ (R08146, EC 1.2.1.3). Catalysed by aldehyde dehydrogenase (NAD+): 127294803, 127299665, 127306282, 127306899, 127306903, 127317280, 127331418, 127335770.
* Carbamoyl phosphate <=> N-Carbamoyl-L-aspartate. Carbamoyl phosphate + L-Aspartate <=> Orthophosphate + N-Carbamoyl-L-aspartate (R01397, EC 2.1.3.2). Catalysed by aspartate carbamoyltransferase catalytic subunit: 127301086.
* N-Carbamoyl-L-aspartate <=> (S)-Dihydroorotate. (S)-Dihydroorotate + H2O <=> N-Carbamoyl-L-aspartate (R01993, EC 3.5.2.3). Catalysed by dihydroorotase: 127343838, 127343839.
* (S)-Dihydroorotate <=> Orotate. (S)-Dihydroorotate + Quinone <=> Orotate + Hydroquinone (R01868, EC 1.3.5.2). Catalysed by dihydroorotate dehydrogenase: 127337164.
* Orotate + 5-Phospho-alpha-D-ribose 1-diphosphate <=> Orotidine 5'-phosphate. Orotidine 5'-phosphate + Diphosphate <=> Orotate + 5-Phospho-alpha-D-ribose 1-diphosphate (R01870, EC 2.4.2.10). Catalysed by uridine monophosphate synthetase: 127312849, 127345811, 127345812.
* Orotidine 5'-phosphate <=> UMP. Orotidine 5'-phosphate <=> UMP + CO2 (R00965, EC 4.1.1.23). Catalysed by uridine monophosphate synthetase: 127312849, 127345811, 127345812.
* Starch <=> Maltodextrin. Starch + n H2O <=> (n+1) Maltodextrin (R11261, EC 3.2.1.68). Catalysed by isoamylase: 127301936, 127315428, 127316750.
* L-Threonine <=> 2-Oxobutanoate. L-Threonine <=> 2-Oxobutanoate + Ammonia (R00996, EC 4.3.1.19). Catalysed by threonine dehydratase: 127293167.
* L-Tyrosine <=> Tyramine. L-Tyrosine <=> Tyramine + CO2 (R00736, EC 4.1.1.28). Catalysed by aromatic-L-amino-acid/L-tryptophan decarboxylase: 127307779, 127314475, 127314479, 127314480, 127314481, 127320993, 127333114, 127333506.
* (2R)-3-Sulfolactate <=> 3-Sulfopyruvate. (2R)-3-Sulfolactate + NAD+ <=> 3-Sulfopyruvate + NADH + H+ (R07136, EC 1.1.1.37). Catalysed by malate dehydrogenase: 127300519, 127335844; malate dehydrogenase: 127292626, 127301695, 127326333, 127327740, 127343139.
* O-Phospho-L-homoserine <=> L-Threonine. O-Phospho-L-homoserine + H2O <=> L-Threonine + Orthophosphate (R01466, EC 4.2.3.1). Catalysed by threonine synthase: 127327438, 127343444.
* 8-Amino-7-(carboxyamino)nonanoate <=> Dethiobiotin. 8-Amino-7-(carboxyamino)nonanoate + ATP <=> Dethiobiotin + ADP + Orthophosphate (R12934, EC 6.3.3.3). Catalysed by bifunctional dethiobiotin synthetase / spermidine---8-amino-7-oxononanoate transaminase: 127301088.
* N-Acetyl-alpha-D-galactosamine 1-phosphate <=> UDP-N-acetyl-D-galactosamine. UTP + N-Acetyl-alpha-D-galactosamine 1-phosphate <=> Diphosphate + UDP-N-acetyl-D-galactosamine (R10183, EC 2.7.7.83). Catalysed by UDP-N-acetylglucosamine/UDP-N-acetylgalactosamine diphosphorylase: 127314567, 127336207.
* Testosterone <=> Dihydrotestosterone. Dihydrotestosterone + NADP+ <=> Testosterone + NADPH + H+ (R02497, EC 1.3.1.22). Catalysed by 3-oxo-5-alpha-steroid 4-dehydrogenase 3 / polyprenol reductase: 127336430.
* 1D-myo-Inositol 1,3,4-trisphosphate <=> D-myo-Inositol 3,4-bisphosphate. 1D-myo-Inositol 1,3,4-trisphosphate + H2O <=> D-myo-Inositol 3,4-bisphosphate + Orthophosphate (R03427, EC 3.1.3.57). Catalysed by 3'(2'), 5'-bisphosphate nucleotidase / inositol polyphosphate 1-phosphatase: 127299634.
* 1D-myo-Inositol 3-phosphate <=> myo-Inositol. 1D-myo-Inositol 3-phosphate + H2O <=> myo-Inositol + Orthophosphate (R01187, EC 3.1.3.25). Catalysed by myo-inositol-1(or 4)-monophosphatase: 127307973; inositol-phosphate phosphatase / L-galactose 1-phosphate phosphatase: 127323229; inositol-phosphate phosphatase / L-galactose 1-phosphate phosphatase / histidinol-phosphatase: 127342405.
* L-Arginine <=> Agmatine. L-Arginine <=> Agmatine + CO2 (R00566, EC 4.1.1.19). Catalysed by arginine decarboxylase: 127311454.
* N4-Acetylaminobutanal <=> 4-Acetamidobutanoate. N4-Acetylaminobutanal + NAD+ + H2O <=> 4-Acetamidobutanoate + NADH + H+ (R05050, EC 1.2.1.3). Catalysed by aldehyde dehydrogenase (NAD+): 127294803, 127299665, 127306282, 127306899, 127306903, 127317280, 127331418, 127335770; aldehyde dehydrogenase family 7 member A1: 127301419.
* 5-Hydroxy-L-tryptophan <=> Serotonin. 5-Hydroxy-L-tryptophan <=> Serotonin + CO2 (R02701, EC 4.1.1.28). Catalysed by aromatic-L-amino-acid/L-tryptophan decarboxylase: 127307779, 127314475, 127314479, 127314480, 127314481, 127320993, 127333114, 127333506.
* 3,4-Dihydroxy-L-phenylalanine <=> Dopamine. 3,4-Dihydroxy-L-phenylalanine <=> Dopamine + CO2 (R02080, EC 4.1.1.28). Catalysed by aromatic-L-amino-acid/L-tryptophan decarboxylase: 127307779, 127314475, 127314479, 127314480, 127314481, 127320993, 127333114, 127333506.
* Adenylyl sulfate <=> 3'-Phosphoadenylyl sulfate. ATP + Adenylyl sulfate <=> ADP + 3'-Phosphoadenylyl sulfate (R00509, EC 2.7.1.25). Catalysed by adenylylsulfate kinase: 127295366, 127296632, 127332961; 3'-phosphoadenosine 5'-phosphosulfate synthase: 127292915, 127330952.
* 2,5-Dioxopentanoate <=> 2-Oxoglutarate. 2,5-Dioxopentanoate + NADP+ + H2O <=> 2-Oxoglutarate + NADPH + H+ (R00264, EC 1.2.1.3). Catalysed by aldehyde dehydrogenase (NAD+): 127294803, 127299665, 127306282, 127306899, 127306903, 127317280, 127331418, 127335770.
* GMP <=> Guanosine. GMP + H2O <=> Guanosine + Orthophosphate (R01227, EC 3.1.3.5). Catalysed by 5'/3'-nucleotidase: 127322050, 127343559.
* Canthaxanthin <=> Phoenicoxanthin. Canthaxanthin + 2 Reduced ferredoxin + H+ + Oxygen <=> Phoenicoxanthin + 2 Oxidized ferredoxin + H2O (R07568, EC 1.14.15.24). Catalysed by beta-carotene 3-hydroxylase: 127297279, 127336447.
* Phoenicoxanthin <=> Astaxanthin. Phoenicoxanthin + 2 Reduced ferredoxin + H+ + Oxygen <=> Astaxanthin + 2 Oxidized ferredoxin + H2O (R07572, EC 1.14.15.24). Catalysed by beta-carotene 3-hydroxylase: 127297279, 127336447.
* L-Arogenate <=> L-Tyrosine. L-Arogenate + NADP+ <=> L-Tyrosine + CO2 + NADPH + H+ (R00733, EC 1.3.1.78). Catalysed by arogenate dehydrogenase (NADP+), plant: 127312659, 127312663, 127313968, 127331996.
* alpha-D-Glucose 6-phosphate <=> D-Glucose 1-phosphate. D-Glucose 1-phosphate <=> alpha-D-Glucose 6-phosphate (R00959, EC 5.4.2.2). Catalysed by phosphoglucomutase: 127293177, 127303631.
* Phosphatidyl-N-methylethanolamine <=> Phosphatidyl-N-dimethylethanolamine. S-Adenosyl-L-methionine + Phosphatidyl-N-methylethanolamine <=> S-Adenosyl-L-homocysteine + Phosphatidyl-N-dimethylethanolamine (R03424, EC 2.1.1.71). Catalysed by phosphatidyl-N-methylethanolamine N-methyltransferase: 127307136.
* Phosphatidyl-N-dimethylethanolamine <=> Phosphatidylcholine. S-Adenosyl-L-methionine + Phosphatidyl-N-dimethylethanolamine <=> S-Adenosyl-L-homocysteine + Phosphatidylcholine (R01320, EC 2.1.1.71). Catalysed by phosphatidyl-N-methylethanolamine N-methyltransferase: 127307136.
* L-Glutamate 5-semialdehyde <=> L-Glutamate. L-Glutamate 5-semialdehyde + NADP+ + H2O <=> L-Glutamate + NADPH + H+ (R13148, EC 1.2.1.88). Catalysed by 1-pyrroline-5-carboxylate dehydrogenase: 127325217.
* N-Acetyl-D-glucosamine <=> N-Acetyl-D-glucosamine 6-phosphate. ATP + N-Acetyl-D-glucosamine <=> ADP + N-Acetyl-D-glucosamine 6-phosphate (R01201, EC 2.7.1.59). Catalysed by N-acetylglucosamine kinase: 127314427, 127333917.
* D-Mannose <=> D-Mannose 6-phosphate. ATP + D-Mannose <=> ADP + D-Mannose 6-phosphate (R01326, EC 2.7.1.1). Catalysed by hexokinase: 127295296, 127299167, 127308758, 127325964, 127326633, 127330934, 127341524, 127343638, 127343804, 127345678, 139829740.
* Lactosylceramide <=> Globotriaosylceramide. UDP-D-galactose + Lactosylceramide <=> UDP + Globotriaosylceramide (R05960, EC 2.4.1.228). Catalysed by lactosylceramide 4-alpha-galactosyltransferase: 127335693.
* UDP-glucuronate <=> UDP-D-galacturonate (R01385, EC 5.1.3.6). Catalysed by UDP-glucuronate 4-epimerase: 127296417, 127302272, 127305602, 127316657, 127317905.
* Hexadecanoic acid <=> Palmitoyl-CoA. ATP + Hexadecanoic acid + CoA <=> AMP + Palmitoyl-CoA + Diphosphate (R01280, EC 6.2.1.3). Catalysed by long-chain-fatty-acid---CoA ligase: 127291804, 127294223, 127294539, 127295144, 127299700, 127300407, 127318133, 127319725, 127332067, 127343167, 127345599, 127347437.
* Ubiquinone + NADH + H+ => Ubiquinol + NAD+. Ubiquinone + NADH + H+ + 4 H+ <=> Ubiquinol + NAD+ + 4 H+ (R11945, EC 7.1.1.2). Catalysed by NADH-ubiquinone oxidoreductase chain 2: 127307002; NADH-ubiquinone oxidoreductase chain 3: 127298048, 127312611, 127349089; NADH dehydrogenase (ubiquinone) Fe-S protein 1: 127293164; NADH dehydrogenase (ubiquinone) Fe-S protein 3: 127338512; NADH dehydrogenase (ubiquinone) Fe-S protein 7: 127320885, 127343625; NADH dehydrogenase (ubiquinone) Fe-S protein 8: 127292624; NADH dehydrogenase (ubiquinone) flavoprotein 1: 127333432; NADH dehydrogenase (ubiquinone) flavoprotein 2: 127327230; NAD(P)H-quinone oxidoreductase subunit 1: ndhA (5696546); NAD(P)H-quinone oxidoreductase subunit 2: ndhB (5696562), ndhB (5696583); NAD(P)H-quinone oxidoreductase subunit 3: ndhC (5696610); NAD(P)H-quinone oxidoreductase subunit 4: 127321851, ndhD (5696593); NAD(P)H-quinone oxidoreductase subunit 4L: ndhE (5696602); NAD(P)H-quinone oxidoreductase subunit 5: 127321852, ndhF (5696601); NAD(P)H-quinone oxidoreductase subunit 6: ndhG (5696654); NAD(P)H-quinone oxidoreductase subunit H: ndhH (5696582); NAD(P)H-quinone oxidoreductase subunit I: ndhI (5696578); NAD(P)H-quinone oxidoreductase subunit J: ndhJ (5696551); NAD(P)H-quinone oxidoreductase subunit K: ndhK (5696621).
* Ubiquinone + Succinate <=> Ubiquinol + Fumarate (R13223, EC 1.3.5.1). Catalysed by succinate dehydrogenase (ubiquinone) flavoprotein subunit: 127292611, 127333967; succinate dehydrogenase (ubiquinone) iron-sulfur subunit: 127298094, 127314355.
* D-Ribose 5-phosphate <=> 5-Phospho-alpha-D-ribose 1-diphosphate. ATP + D-Ribose 5-phosphate <=> AMP + 5-Phospho-alpha-D-ribose 1-diphosphate (R01049, EC 2.7.6.1). Catalysed by ribose-phosphate pyrophosphokinase: 127297477, 127308596, 127312961.
* (Glc)3 (GlcNAc)2 (Man)9 (PP-Dol)1 + Protein asparagine <=> Dolichyl diphosphate + (Glc)3 (GlcNAc)2 (Man)9 (Asn)1. Protein asparagine + G00008 <=> Dolichyl diphosphate + G00009 (R05976, EC 2.4.99.18). Catalysed by dolichyl-diphosphooligosaccharide---protein glycosyltransferase: 127326779, 127337173, 127343824; dolichyl-diphosphooligosaccharide---protein glycosyltransferase subunit 1 (ribophorin I): 127342555; dolichyl-diphosphooligosaccharide---protein glycosyltransferase subunit 2 (ribophorin II): 127345300; dolichyl-diphosphooligosaccharide---protein glycosyltransferase subunit DDOST/WBP1: 127333410.
* ADP + Orthophosphate <=> ATP + H2O. ATP + H2O <=> ADP + Orthophosphate (R00086, EC 3.6.1.5). Catalysed by apyrase: 127301692, 127332293; apyrase: 127295377, 127295407, 127295437, 127327491, 127328319, 127331469.
* Plastoquinol + Oxidized plastocyanin => Plastoquinone + Reduced plastocyanin. Plastoquinol + 2 Oxidized plastocyanin + 2 H+ <=> Plastoquinone + 2 Reduced plastocyanin + 4 H+ (R03817, EC 7.1.1.6). Catalysed by cytochrome b6-f complex iron-sulfur subunit: 127328687, 127333119.
* Plastoquinone + H2O => Plastoquinol + Oxygen. 2 H2O + 2 Plastoquinone + 4 hn <=> Oxygen + 2 Plastoquinol (R09503, EC 1.10.3.9). Catalysed by photosystem II P680 reaction center D1 protein: 127303867, psbA (5696584); photosystem II P680 reaction center D2 protein: psbD (5696600).
* Reduced plastocyanin + Oxidized ferredoxin => Oxidized plastocyanin + Reduced ferredoxin. Reduced plastocyanin + Oxidized ferredoxin + hn <=> Oxidized plastocyanin + Reduced ferredoxin (R09542, EC 1.97.1.12). Catalysed by photosystem I P700 chlorophyll a apoprotein A1: psaA (5696652); photosystem I P700 chlorophyll a apoprotein A2: psaB (5696592); photosystem I iron-sulfur center: psaC (5696624).
* D-Ribose 5-phosphate + D-Glyceraldehyde 3-phosphate + L-Glutamine <=> Pyridoxal phosphate. D-Ribose 5-phosphate + D-Glyceraldehyde 3-phosphate + L-Glutamine <=> Pyridoxal phosphate + L-Glutamate + 3 H2O + Orthophosphate (R10089, EC 4.3.3.6). Catalysed by pyridoxal 5'-phosphate synthase pdxS subunit: 127294670, 127334179; pyridoxal 5'-phosphate synthase pdxT subunit: 127296938, 127308577.
* L-Lysine <=> N6-(L-1,3-Dicarboxypropyl)-L-lysine. N6-(L-1,3-Dicarboxypropyl)-L-lysine + NADP+ + H2O <=> L-Lysine + 2-Oxoglutarate + NADPH + H+ (R00716, EC 1.5.1.8). Catalysed by alpha-aminoadipic semialdehyde synthase: 127305673.
* N6-(L-1,3-Dicarboxypropyl)-L-lysine <=> L-2-Aminoadipate 6-semialdehyde. N6-(L-1,3-Dicarboxypropyl)-L-lysine + NAD+ + H2O <=> L-Glutamate + L-2-Aminoadipate 6-semialdehyde + NADH + H+ (R02313, EC 1.5.1.9). Catalysed by alpha-aminoadipic semialdehyde synthase: 127305673.
* L-2-Aminoadipate 6-semialdehyde <=> L-2-Aminoadipate. L-2-Aminoadipate 6-semialdehyde + NAD+ + H2O <=> L-2-Aminoadipate + NADH + H+ (R03102, EC 1.2.1.31). Catalysed by aldehyde dehydrogenase family 7 member A1: 127301419.
* L-2-Aminoadipate 6-semialdehyde <=> L-2-Aminoadipate. L-2-Aminoadipate 6-semialdehyde + NADP+ + H2O <=> L-2-Aminoadipate + NADPH + H+ (R03103, EC 1.2.1.31). Catalysed by aldehyde dehydrogenase family 7 member A1: 127301419.
* 2-Oxoadipate <=> Glutaryl-CoA. 2-Oxoadipate + CoA + NAD+ <=> Glutaryl-CoA + CO2 + NADH + H+ (R01933, EC 1.2.1.-). Catalysed by dihydrolipoyl dehydrogenase: 127291795, 127292417, 127326972, 127327076; 2-oxoglutarate dehydrogenase E2 component (dihydrolipoamide succinyltransferase): 127293788, 127331040.
* Malonyl-[acyl-carrier protein] + Hexadecanoyl-[acp] <=> 3-Oxostearoyl-[acp]. Hexadecanoyl-[acp] + Malonyl-[acyl-carrier protein] <=> 3-Oxostearoyl-[acp] + Acyl-carrier protein + CO2 (R07762, EC 2.3.1.179). Catalysed by 3-oxoacyl-[acyl-carrier-protein] synthase II: 127307590, 127317848, 127331814, 127332425, 127332670, 127335000.
* 3-Oxostearoyl-[acp] <=> (3R)-3-Hydroxyoctadecanoyl-[acyl-carrier protein]. 3-Oxostearoyl-[acp] + NADPH + H+ <=> (3R)-3-Hydroxyoctadecanoyl-[acyl-carrier protein] + NADP+ (R07763, EC 1.1.1.100). Catalysed by 3-oxoacyl-[acyl-carrier protein] reductase: 127292723, 127309500, 127313764, 127317930, 127323421, 127333866, 127334314, 127345804.
* (3R)-3-Hydroxyoctadecanoyl-[acyl-carrier protein] <=> (2E)-Octadecenoyl-[acp]. (3R)-3-Hydroxyoctadecanoyl-[acyl-carrier protein] <=> (2E)-Octadecenoyl-[acp] + H2O (R07764, EC 2.3.1.-, 4.2.1.-). Catalysed by 3-hydroxyacyl-[acyl-carrier-protein] dehydratase: 127314496, 127316873.
* (2E)-Octadecenoyl-[acp] <=> Octadecanoyl-[acyl-carrier protein]. (2E)-Octadecenoyl-[acp] + NADH + H+ <=> Octadecanoyl-[acyl-carrier protein] + NAD+ (R07765, EC 1.3.1.9). Catalysed by enoyl-[acyl-carrier protein] reductase I: 127300513, 127313398.
* Octadecanoyl-[acyl-carrier protein] <=> Octadecanoic acid. Octadecanoyl-[acyl-carrier protein] + H2O <=> Acyl-carrier protein + Octadecanoic acid (R08163, EC 3.1.2.14). Catalysed by fatty acyl-ACP thioesterase A: 127302285.
* Octanoyl-[acp] <=> Octanoic acid. Octanoyl-[acp] + H2O <=> Acyl-carrier protein + Octanoic acid (R08157, EC 3.1.2.21). Catalysed by fatty acyl-ACP thioesterase B: 127311338, 127313445, 127332012.
* Decanoyl-[acp] <=> Decanoic acid. Decanoyl-[acp] + H2O <=> Acyl-carrier protein + Decanoic acid (R08158, EC 3.1.2.21). Catalysed by fatty acyl-ACP thioesterase B: 127311338, 127313445, 127332012.
* Tetradecanoyl-[acp] <=> Tetradecanoic acid. Tetradecanoyl-[acp] + H2O <=> Acyl-carrier protein + Tetradecanoic acid (R08159, EC 3.1.2.14). Catalysed by fatty acyl-ACP thioesterase B: 127311338, 127313445, 127332012.
* Hexadecanoyl-[acp] <=> Hexadecanoic acid. Hexadecanoyl-[acp] + H2O <=> Acyl-carrier protein + Hexadecanoic acid (R01706, EC 3.1.2.14). Catalysed by fatty acyl-ACP thioesterase B: 127311338, 127313445, 127332012.
* Hexadecanoic acid <=> Palmitoyl-CoA. Palmitoyl-CoA + H2O <=> CoA + Hexadecanoic acid (R01274, EC 3.1.2.2, 3.1.2.22). Catalysed by acyl-coenzyme A thioesterase 1/2/4: 127335979; palmitoyl-protein thioesterase: 127297663, 127309929.
* Palmitoyl-CoA + Retinol <=> CoA + Retinyl palmitate (R02367, EC 2.3.1.76). Catalysed by diacylglycerol O-acyltransferase 1: 127295532, 127313203.
* Retinol <=> Retinal. Retinol + NAD+ <=> Retinal + NADH + H+ (R02124, EC 1.1.1.1). Catalysed by alcohol dehydrogenase: 127306969, 127345651; S-(hydroxymethyl)glutathione dehydrogenase / alcohol dehydrogenase: 127297044, 127297048, 127305373, 127332601, 127332602.
* Links beta-Carotene and Zeaxanthin. beta-Carotene + 4 Reduced ferredoxin + 2 H+ + 2 Oxygen <=> Zeaxanthin + 4 Oxidized ferredoxin + 2 H2O (R09747, EC 1.14.15.24). Catalysed by beta-carotene 3-hydroxylase: 127297279, 127336447.
* Links Retinol and Retinyl ester. Acyl-CoA + Retinol <=> CoA + Retinyl ester (R02366, EC 2.3.1.76). Catalysed by diacylglycerol O-acyltransferase 1: 127295532, 127313203.
* 11-cis-Retinol <=> 11-cis-Retinyl palmitate. Palmitoyl-CoA + 11-cis-Retinol <=> CoA + 11-cis-Retinyl palmitate (R08381, EC 2.3.1.76). Catalysed by diacylglycerol O-acyltransferase 1: 127295532, 127313203.
* Retinol <=> Retinal. Retinol + NADP+ <=> Retinal + NADPH + H+ (R08379, EC 1.1.1.300, 1.1.1.-). Catalysed by dehydrogenase/reductase SDR family member 4: 127300340.
* Hexadecanoic acid <=> 16-Hydroxypalmitate. Hexadecanoic acid + [Reduced NADPH---hemoprotein reductase] + Oxygen <=> 16-Hydroxypalmitate + [Oxidized NADPH---hemoprotein reductase] + H2O (R09451, EC 1.14.14.80, 1.14.-.-). Catalysed by fatty acid omega-hydroxylase: 127306749, 127335967; long-chain fatty acid omega-monooxygenase: 127349196.
* CoA <=> Acyl-carrier protein. CoA + Apo-[acyl-carrier protein] <=> Adenosine 3',5'-bisphosphate + Acyl-carrier protein (R01625, EC 2.7.8.-). Catalysed by 4'-phosphopantetheinyl transferase: 127294785.
* Pantetheine 4'-phosphate <=> Dephospho-CoA. Dephospho-CoA + H2O <=> Pantetheine 4'-phosphate + AMP (R03036, EC 3.6.1.9). Catalysed by ectonucleotide pyrophosphatase/phosphodiesterase family member 1/3: 127330693, 127341466.
* Hexadecanoyl-[acp] <=> Hexadecenoyl-[acyl-carrier protein]. Hexadecanoyl-[acp] + 2 Reduced ferredoxin + Oxygen + 2 H+ <=> Hexadecenoyl-[acyl-carrier protein] + 2 Oxidized ferredoxin + 2 H2O (R08161, EC 1.14.19.2). Catalysed by acyl-[acyl-carrier protein] desaturase: 127301835, 127311252, 127314589, 127316494, 127321775, 127321808, 127321809, 127321810, 127321831, 127332511, 127332512, 127334336, 127345197, 127345377.
* Hexadecenoyl-[acyl-carrier protein] <=> (9Z)-Hexadecenoic acid. Hexadecenoyl-[acyl-carrier protein] + H2O <=> Acyl-carrier protein + (9Z)-Hexadecenoic acid (R08162, EC 3.1.2.14). Catalysed by fatty acyl-ACP thioesterase A: 127302285.
* Acetyl-CoA <=> Malonyl-CoA. Malonyl-CoA <=> Acetyl-CoA + CO2 (R00233, EC 4.1.1.9). Catalysed by malonyl-CoA decarboxylase: 127301268.
* Malonyl-CoA <=> Very-long-chain 3-oxoacyl-CoA. Very-long-chain acyl-CoA + Malonyl-CoA <=> Very-long-chain 3-oxoacyl-CoA + CO2 + CoA (R10825, EC 2.3.1.199). Catalysed by 3-ketoacyl-CoA synthase: 127295219, 127296394, 127296457, 127296839, 127299119, 127300137, 127300800, 127301358, 127302472, 127302473, 127305401, 127306249, 127307678, 127308203, 127309248, 127309996, 127313464, 127313472, 127317329, 127317330, 127317332, 127317335, 127327243, 127327681, 127327738, 127328208, 127332310, 127332427, 127334726, 127336110.
* Acetoacetyl-CoA <=> (S)-3-Hydroxybutanoyl-CoA. (S)-3-Hydroxybutanoyl-CoA + NADP+ <=> Acetoacetyl-CoA + NADPH + H+ (R01976, EC 1.1.1.157). Catalysed by 3-hydroxybutyryl-CoA dehydrogenase: 127344103.
* beta-Sitosterol <=> Stigmasterol. beta-Sitosterol + NADPH + H+ + Oxygen <=> Stigmasterol + NADP+ + 2 H2O (R07489, EC 1.14.19.41). Catalysed by sterol 22-desaturase: 127294839, 127296147, 127296148, 127321331, 127323133.
* Episterol <=> 5,7,24(28)-Ergostatrienol. Episterol + 2 Ferrocytochrome b5 + Oxygen + 2 H+ <=> 5,7,24(28)-Ergostatrienol + 2 Ferricytochrome b5 + 2 H2O (R07505). Catalysed by Delta7-sterol 5-desaturase: 127338124, 127341072.
* 24-Methylenecholesterol <=> 24-epi-Campesterol. 24-Methylenecholesterol + NADPH + H+ <=> 24-epi-Campesterol + NADP+ (R11096, EC 1.3.1.-). Catalysed by Delta24-sterol reductase: 127314306.

Name of this pathway: Metabolic pathways - Lolium perenne (perennial ryegrass)
KEGG pathway lper01100
